Biosynthesis of vancomycin group antibiotics in Legionella longbeachae serogroup 1 (strain NSW150)
Subsystem of Path2Models BMID000000140243, a genome-scale metabolic model of Legionella longbeachae serogroup 1 (strain NSW150). It holds 1 reaction.
The model assigns no subsystems; reactions are grouped by the KEGG pathway of their KEGG reaction, so a group may be only a fragment of its pathway. Arrows are two-way because the pipeline did not curate directions.

1. dTDPglucose 4,6-hydro-lyase, EC 4.2.1.46
   H2O + dTDP-4-dehydro-6-deoxy-alpha-D-glucose <-> dTDP-alpha-D-glucose  (intracellular)